Fructose and mannose metabolism in Bilophila wadsworthia (metagenomic species pangenome msp_0110)
Subsystem of Gut microbiome atlas model msp_0110, a genome-scale metabolic model of Bilophila wadsworthia (metagenomic species pangenome msp_0110). It holds 13 reactions.
The model file names no subsystems; reactions are grouped by the subsystem or pathway that their identifiers have in BiGG, VMH, KEGG or MetaCyc, so a group may be only a fragment of its pathway.

1. D-Glucitol:NAD+ 2-oxidoreductase, EC 1.1.1.14, 1.1.1.15
   NAD + Sorbitol ⇌ NADH + H+ + D-Fructose  (cytosol)

2. Protein-N(pai)-phosphohistidine:sugar N(pai)-phosphotransferase, EC 2.7.1.69
   H+ + D-Fructose + Protein N-pros-phosphohistidine → D-fructose-1-phosphate + Protein histidine  (cytosol)

3. D-Fructose 1-phosphate D-glyceraldehyde-3-phosphate-lyase, EC 4.1.2.13
   D-fructose-1-phosphate → Glycerone-phosphate + D-Glyceraldehyde  (cytosol)

4. L-Fuculose-1-phosphate lactaldehyde-lyase, EC 4.1.2.17
   L-Fuculose1-phosphate ⇌ Glycerone-phosphate + L-Lactaldehyde  (cytosol)

5. rxn01619, EC 4.1.2.-
   2-Dehydro-3-deoxy-L-rhamnonate ⇌ Pyruvate + L-Lactaldehyde  (cytosol)

6. ATP:D-fructose-6-phosphate 2-phosphotransferase, EC 2.7.1.105
   ATP + D-fructose-6-phosphate → ADP + D-Fructose 2,6-bisphosphate  (cytosol)

7. Protein-N(pai)-phosphohistidine:sugar N(pai)-phosphotransferase, EC 2.7.1.69
   H+ + D-Mannose + Protein N-pros-phosphohistidine → D-mannose-6-phosphate + Protein histidine  (cytosol)

8. D-Mannose 6-phosphate 1,6-phosphomutase, EC 5.4.2.8
   D-mannose-6-phosphate ⇌ D-Mannose1-phosphate  (cytosol)

9. GTP:alpha-D-mannose-1-phosphate guanylyltransferase, EC 2.7.7.13
   GTP + D-Mannose1-phosphate ⇌ PPi + GDP-mannose  (cytosol)

10. GDPmannose 4,6-hydro-lyase, EC 4.2.1.47
   GDP-mannose → H2O + GDP-4-dehydro-D-rhamnose  (cytosol)

11. GDP-6-deoxy-D-mannose:NAD+ 4-oxidoreductase, EC 1.1.1.187, 1.1.1.281
   NADH + H+ + GDP-4-dehydro-D-rhamnose → NAD + GDP-D-rhamnose  (cytosol)

12. GDP-6-deoxy-D-mannose:NADP+ 4-oxidoreductase, EC 1.1.1.187, 1.1.1.281
   NADP + GDP-D-rhamnose ⇌ NADPH + H+ + GDP-4-dehydro-D-rhamnose  (cytosol)

13. L-fucose:NAD+ 1-oxidoreductase, EC 1.1.1.122
   NAD + L-Fucose ⇌ NADH + H+ + L-Fucono-1,5-lactone  (cytosol)